Path2Models BMID000000141382: Phosphonate and phosphinate metabolism
Organism: Corynebacterium urealyticum (strain ATCC 43042 / DSM 7109)
1 reaction and 1 gene.
The model assigns no subsystems; reactions are grouped by the KEGG pathway of their KEGG reaction, so a group may be only a fragment of its pathway. Arrows are two-way because the pipeline did not curate directions.

reaction | equation | compartment | EC | gene rule | PMID
MNXR18463_i: acetyl-CoA:demethylphosphinothricin N-acetyltransferase | H(+) + CoA + N-acetyl demethylphosphinothricin <-> acetyl-CoA(4-) + demethyl-phosphinothricin | intracellular | 2.3.1.- | cur_0609 | -